One subsystem of Bifidobacterium_longum (ChildrenGutMicrobialGEMs), a genome-scale metabolic model of Bifidobacterium longum: 9 reactions.

1. (3R)-3-Hydroxyoctanoyl-[acyl-carrier-protein]:NADP+ oxidoreductase, EC 1.1.1.100
   NADP + (R)-3-Hydroxyoctanoyl-[acyl-carrier protein] <=> H+ + NADPH + 3-oxooctanoyl-acp  (cyrosol)

2. (3R)-3-Hydroxytetradecanoyl-[acyl-carrier-protein]:NADP+, EC 1.1.1.100
   NADP + HMA <=> H+ + NADPH + 3-oxotetradecanoyl-acp  (cyrosol)

3. (3R)-3-Hydroxyhexanoyl-[acyl-carrier-protein]:NADP+ oxidoreductase, EC 1.1.1.100
   NADP + D-3-Hydroxyhexanoyl-[acp] <=> H+ + NADPH + 3-Oxohexanoyl-[acp]  (cyrosol)

4. (3R)-3-Hydroxydodecanoyl-[acyl-carrier-protein]:NADP+ oxidoreductase, EC 1.1.1.100
   NADP + D-3-Hydroxydodecanoyl-[acp] <=> H+ + NADPH + 3-oxododecanoyl-acp  (cyrosol)

5. (3R)-3-Hydroxypalmitoyl-[acyl-carrier-protein]:NADP+ oxidoreductase, EC 1.1.1.100
   NADP + R-3-hydroxypalmitoyl-acyl-carrierprotein- <=> H+ + NADPH + 3-oxohexadecanoyl-acp  (cyrosol)

6. (3R)-3-Hydroxybutanoyl-[acyl-carrier protein]:NADP+ oxidoreductase, EC 1.1.1.100
   NADP + (R)-3-Hydroxybutanoyl-[acyl-carrier protein] <=> H+ + NADPH + Acetoacetyl-ACP  (cyrosol)

7. (3R)-3-Hydroxydecanoyl-[acyl-carrier-protein]:NADP+ oxidoreductase, EC 1.1.1.100
   NADP + (R)-3-Hydroxydecanoyl-[acyl-carrier protein] <=> H+ + NADPH + 3-oxodecanoyl-acp  (cyrosol)

8. Palmitate:CoA ligase (AMP-forming), EC 6.2.1.3
   H+ + ATP + CoA + Palmitate => PPi + AMP + Palmitoyl-CoA  (cyrosol)

9. dodecanoyl-[acyl-carrier-protein]:malonyl-[acyl-carrier-protein], EC 2.3.1.179
   H+ + Dodecanoyl-ACP + Malonyl-acyl-carrierprotein- => CO2 + 3-oxotetradecanoyl-acp + ACP  (cyrosol)
   Genes: unknown gene

Subsystem: Fatty acid biosynthesis